One subsystem of Path2Models BMID000000141605, a genome-scale metabolic model of Fervidobacterium nodosum (strain ATCC 35602 / DSM 5306 / Rt17-B1): 6 reactions and 3 genes.
The model assigns no subsystems; reactions are grouped by the KEGG pathway of their KEGG reaction, so a group may be only a fragment of its pathway. Arrows are two-way because the pipeline did not curate directions.

reaction | equation | compartment | EC | gene rule | PMID
Butanoyl-CoA:oxygen 2-oxidoreductase | H(+) + crotonoyl-CoA(4-) + FADH2 ⇌ H(+) + butanoyl-CoA + FAD | intracellular | 1.3.3.6, 1.3.8.1, 1.3.8.7, 1.3.99.-, 1.3.99.2, 1.3.99.3 | Fnod_0585 | -
butanoyl-CoA:acetyl-CoA C-butanoyltransferase | CoA + 3-oxohexanoyl-CoA ⇌ acetyl-CoA(4-) + butanoyl-CoA | intracellular | 2.3.1.155, 2.3.1.16, 2.3.1.9 | Fnod_0314 | -
Acetyl-CoA:acetyl-CoA C-acetyltransferase | CoA + acetoacetyl-CoA(4-) ⇌ 2 acetyl-CoA(4-) | intracellular | 2.3.1.16, 2.3.1.9 | Fnod_0314 | -
Hexanoyl-CoA:(acceptor) 2,3-oxidoreductase | H(+) + FADH2 + trans-hex-2-enoyl-CoA ⇌ H(+) + hexanoyl-CoA + FAD | intracellular | 1.3.3.6, 1.3.8.1, 1.3.8.7, 1.3.8.8, 1.3.99.-, 1.3.99.13, 1.3.99.2, 1.3.99.3 | Fnod_0585 | -
(S)-3-Hydroxybutanoyl-CoA hydro-lyase | H2O + crotonoyl-CoA(4-) ⇌ (S)-3-hydroxybutanoyl-CoA(4-) | intracellular | 4.2.1.-, 4.2.1.116, 4.2.1.17, 4.2.1.55 | - | -
primary_alcohol:NAD+ oxidoreductase | H(+) + NADH(2-) + aldehyde ⇌ NAD(+) + a primary alcohol | intracellular | 1.1.1.1, 1.1.1.71 | MetaCyc_GC5M_1357_MONOMER | -

Genes: Fnod_0585, Fnod_0314, MetaCyc_GC5M_1357_MONOMER

Subsystem: Fatty acid degradation